One subsystem of 2420308.3 (emmamglass/PATHGENN), a genome-scale metabolic model of Streptococcus sp. FDAARGOS_520: 16 reactions and 4 genes.
The model file names no subsystems; reactions are grouped by the subsystem or pathway that their identifiers have in BiGG, VMH, KEGG or MetaCyc, so a group may be only a fragment of its pathway.
The model names genes by KEGG entries, such as sag:SAG0466. These are probably homologs, not this organism's own genes.

1. Acetyl-Coa C-Acyltransferase, Putative / 3-Ketoacyl-Coa Thiolase, Putative, EC 2.3.1.16, 2.3.1.9
   Butyryl-CoA + Acetyl-CoA ⇌ 3-Oxohexanoyl-CoA + CoA  (cytosol)
   Genes: sag:SAG0466

2. 3-Hydroxyacyl-Coa Dehydrogenase (C6:0), EC 1.1.1.211, 1.1.1.35
   NADH + H+ + 3-Oxohexanoyl-CoA ⇌ (S)-Hydroxyhexanoyl-CoA + NAD  (cytosol)
   Genes: sag:SAG1673

3. Enoyl-Coa Hydratase (C6:0), EC 4.2.1.-, 4.2.1.17, 4.2.1.74
   (S)-Hydroxyhexanoyl-CoA ⇌ (2E)-Hexenoyl-CoA + H2O  (cytosol)
   Genes: dex:HWD60_13890

4. 3-Hydroxyacyl-Coa Dehydrogenase (C16:0), EC 1.1.1.211, 1.1.1.35
   3-Oxopalmitoyl-CoA + NADH + H+ ⇌ (S)-3-Hydroxyhexadecanoyl-CoA + NAD  (cytosol)
   Genes: sag:SAG1673

5. Enoyl-Coa Hydratase (C16:0), EC 4.2.1.17, 4.2.1.74
   (S)-3-Hydroxyhexadecanoyl-CoA ⇌ (2E)-Hexadecenoyl-CoA + H2O  (cytosol)
   Genes: dex:HWD60_13890

6. 3-Hydroxyacyl-Coa Dehydrogenase (C8:0), EC 1.1.1.211, 1.1.1.35
   3-Oxooctanoyl-CoA + NADH + H+ ⇌ (S)-Hydroxyoctanoyl-CoA + NAD  (cytosol)
   Genes: sag:SAG1673

7. Enoyl-Coa Hydratase (C8:0), EC 4.2.1.17, 4.2.1.74
   (S)-Hydroxyoctanoyl-CoA ⇌ (2E)-Octenoyl-CoA + H2O  (cytosol)
   Genes: dex:HWD60_13890

8. (3S)-3-Hydroxyacyl-CoA:NAD+ oxidoreductase, EC 1.1.1.-, 1.1.1.211, 1.1.1.35
   (S)-3-Hydroxyacyl-CoA + NAD ⇌ 3-Oxoacyl-CoA + NADH + H+  (cytosol)
   Genes: sag:SAG1673

9. 3-Hydroxyacyl-Coa Dehydrogenase (C10:0), EC 1.1.1.211, 1.1.1.35
   3-Oxodecanoyl-CoA + NADH + H+ ⇌ (S)-Hydroxydecanoyl-CoA + NAD  (cytosol)
   Genes: sag:SAG1673

10. Enoyl-Coa Hydratase (C10:0), EC 4.2.1.17, 4.2.1.74
   (S)-Hydroxydecanoyl-CoA ⇌ (2E)-Decenoyl-CoA + H2O  (cytosol)
   Genes: dex:HWD60_13890

11. 3-Hydroxyacyl-Coa Dehydrogenase (C12:0), EC 1.1.1.211, 1.1.1.35
   3-Oxododecanoyl-CoA + NADH + H+ ⇌ (S)-3-Hydroxydodecanoyl-CoA + NAD  (cytosol)
   Genes: sag:SAG1673

12. Enoyl-Coa Hydratase (C12:0), EC 4.2.1.17, 4.2.1.74
   (S)-3-Hydroxydodecanoyl-CoA ⇌ (2E)-Dodecenoyl-CoA + H2O  (cytosol)
   Genes: dex:HWD60_13890

13. 3-Hydroxyacyl-Coa Dehydrogenase (C14:0), EC 1.1.1.211, 1.1.1.35
   3-Oxotetradecanoyl-CoA + NADH + H+ ⇌ (S)-3-Hydroxytetradecanoyl-CoA + NAD  (cytosol)
   Genes: sag:SAG1673

14. Enoyl-Coa Hydratase (C14:0), EC 4.2.1.17, 4.2.1.74
   (S)-3-Hydroxytetradecanoyl-CoA ⇌ (2E)-Tetradecenoyl-CoA + H2O  (cytosol)
   Genes: dex:HWD60_13890

15. (3S)-3-Hydroxyacyl-CoA hydro-lyase, EC 4.2.1.-, 4.2.1.134, 4.2.1.17
   (S)-3-Hydroxyacyl-CoA ⇌ trans-2-Enoyl-CoA + H2O  (cytosol)
   Genes: dex:HWD60_13890

16. Palmitoyl-Coa Deacylase, EC 3.1.2.2, 3.1.2.22
   H2O + Palmitoyl-CoA → CoA + H+ + Palmitate  (cytosol)
   Genes: vbc:C5Q97_20690

Subsystem: Fatty acid elongation